One subsystem of KBase model GCF_000376585.1, a genome-scale metabolic model of Wolbachia endosymbiont of Drosophila simulans wNo: 58 reactions and 10 genes.
The model file names no subsystems; reactions are grouped by the subsystem or pathway that their identifiers have in BiGG, VMH, KEGG or MetaCyc, so a group may be only a fragment of its pathway.

reaction | equation | compartment | EC | gene rule | PMID
diacylglycerol kinase (n-C14:1) | ATP + 1,2-Diacyl-sn-glycerol ditetradec-7-enoyl ⇌ ADP + 1,2-ditetradec-7-enoyl-sn-glycerol 3-phosphate | cytosol | 2.7.1.107 | WNO_RS03730 | -
CDP-diacylglycerol synthetase (n-C14:1) | CTP + 1,2-ditetradec-7-enoyl-sn-glycerol 3-phosphate ⇌ PPi + H+ + CDP-1,2-ditetradec-7-enoylglycerol | cytosol | 2.7.7.41 | WNO_RS00500 | -
Phosphatidylglycerol synthase (n-C14:1) | Glycerol-3-phosphate + CDP-1,2-ditetradec-7-enoylglycerol ⇌ CMP + Phosphatidylglycerophosphate ditetradec-7-enoyl | cytosol | 2.7.8.5 | WNO_RS04495 | -
phosphatidylglycerol phosphate phosphatase (n-C14:1) | H2O + Phosphatidylglycerophosphate ditetradec-7-enoyl → Phosphate + H+ + Phosphatidylglycerol ditetradec-7-enoyl | cytosol | 3.1.3.27 | WNO_RS01510 | -
Phosphatidylserine syntase (n-C14:1) | L-Serine + CDP-1,2-ditetradec-7-enoylglycerol → CMP + 2 H+ + phosphatidylserine ditetradec-7-enoyl | cytosol | 2.7.8.8 | WNO_RS04055 | -
Phosphatidylserine decarboxylase (n-C14:1) | 2 H+ + phosphatidylserine ditetradec-7-enoyl ⇌ CO2 + phosphatidylethanolamine ditetradec-7-enoyl | cytosol | 4.1.1.65 | WNO_RS04060 | -
sn-Glycerol-3-phosphate:NADP+ 2-oxidoreductase | NADP + Glycerol-3-phosphate ⇌ NADPH + H+ + Glycerone-phosphate | cytosol | 1.1.1.94 | WNO_RS01515 | -
sn-Glycerol-3-phosphate:NAD+ 2-oxidoreductase | NAD + Glycerol-3-phosphate ⇌ NADH + H+ + Glycerone-phosphate | cytosol | 1.1.1.8, 1.1.1.94 | WNO_RS01515 | -
glycerol-3-phosphate acyltransferase (C18:0) | H+ + Glycerol-3-phosphate + Octadecanoyl-ACP → ACP + 1-octadecanoyl-sn-glycerol 3-phosphate | cytosol | 2.3.1.15 | WNO_RS04040 and WNO_RS03910 | -
1-octadecanoyl-sn-glycerol 3-phosphate O-acyltransferase (n-C18:0) | 2 H+ + Octadecanoyl-ACP + 1-octadecanoyl-sn-glycerol 3-phosphate → ACP + 1,2-dioctadecanoyl-sn-glycerol 3-phosphate | cytosol | 2.3.1.51 | WNO_RS03530 | -
CDP-diacylglycerol synthetase (n-C18:0) | CTP + 1,2-dioctadecanoyl-sn-glycerol 3-phosphate ⇌ PPi + H+ + CDP-1,2-dioctadecanoylglycerol | cytosol | 2.7.7.41 | WNO_RS00500 | -
Phosphatidylserine syntase (n-C18:0) | L-Serine + CDP-1,2-dioctadecanoylglycerol → CMP + 2 H+ + phosphatidylserine dioctadecanoyl | cytosol | 2.7.8.8 | WNO_RS04055 | -
Phosphatidylserine decarboxylase (n-C18:0) | 2 H+ + phosphatidylserine dioctadecanoyl ⇌ CO2 + phosphatidylethanolamine dioctadecanoyl | cytosol | 4.1.1.65 | WNO_RS04060 | -
Phosphatidylglycerol synthase (n-C18:0) | Glycerol-3-phosphate + CDP-1,2-dioctadecanoylglycerol ⇌ CMP + Phosphatidylglycerophosphate dioctadecanoyl | cytosol | 2.7.8.5 | WNO_RS04495 | -
phosphatidylglycerol phosphate phosphatase (n-C18:0) | H2O + Phosphatidylglycerophosphate dioctadecanoyl → Phosphate + H+ + Phosphatidylglycerol dioctadecanoyl | cytosol | 3.1.3.27 | WNO_RS01510 | -
diacylglycerol kinase (n-C18:0) | ATP + 1,2-Diacyl-sn-glycerol dioctadecanoyl ⇌ ADP + 1,2-dioctadecanoyl-sn-glycerol 3-phosphate | cytosol | 2.7.1.107 | WNO_RS03730 | -
diacylglycerol kinase (n-C18:1) | ATP + 1,2-Diacyl-sn-glycerol dioctadec-11-enoyl ⇌ ADP + 1,2-dioctadec-11-enoyl-sn-glycerol 3-phosphate | cytosol | 2.7.1.107 | WNO_RS03730 | -
CDP-diacylglycerol synthetase (n-C18:1) | CTP + 1,2-dioctadec-11-enoyl-sn-glycerol 3-phosphate ⇌ PPi + H+ + CDP-1,2-dioctadec-11-enoylglycerol | cytosol | 2.7.7.41 | WNO_RS00500 | -
Phosphatidylglycerol synthase (n-C18:1) | Glycerol-3-phosphate + CDP-1,2-dioctadec-11-enoylglycerol ⇌ CMP + Phosphatidylglycerophosphate dioctadec-11-enoyl | cytosol | 2.7.8.5 | WNO_RS04495 | -
phosphatidylglycerol phosphate phosphatase (n-C18:1) | H2O + Phosphatidylglycerophosphate dioctadec-11-enoyl → Phosphate + H+ + Phosphatidylglycerol dioctadec-11-enoyl | cytosol | 3.1.3.27 | WNO_RS01510 | -
Phosphatidylserine syntase (n-C18:1) | L-Serine + CDP-1,2-dioctadec-11-enoylglycerol → CMP + 2 H+ + phosphatidylserine dioctadec-11-enoyl | cytosol | 2.7.8.8 | WNO_RS04055 | -
Phosphatidylserine decarboxylase (n-C18:1) | 2 H+ + phosphatidylserine dioctadec-11-enoyl ⇌ CO2 + phosphatidylethanolamine dioctadec-11-enoyl | cytosol | 4.1.1.65 | WNO_RS04060 | -
diacylglycerol kinase (n-C16:0) | ATP + 1,2-Diacyl-sn-glycerol dihexadecanoyl ⇌ ADP + 1,2-dihexadecanoyl-sn-glycerol 3-phosphate | cytosol | 2.7.1.107 | WNO_RS03730 | -
CDP-diacylglycerol synthetase (n-C16:0) | CTP + 1,2-dihexadecanoyl-sn-glycerol 3-phosphate ⇌ PPi + H+ + CDP-1,2-dihexadecanoylglycerol | cytosol | 2.7.7.41 | WNO_RS00500 | -
Phosphatidylglycerol synthase (n-C16:0) | Glycerol-3-phosphate + CDP-1,2-dihexadecanoylglycerol ⇌ CMP + Phosphatidylglycerophosphate dihexadecanoyl | cytosol | 2.7.8.5 | WNO_RS04495 | -
phosphatidylglycerol phosphate phosphatase (n-C16:0) | H2O + Phosphatidylglycerophosphate dihexadecanoyl → Phosphate + H+ + Phosphatidylglycerol dihexadecanoyl | cytosol | 3.1.3.27 | WNO_RS01510 | -
Phosphatidylserine syntase (n-C16:0) | L-Serine + CDP-1,2-dihexadecanoylglycerol → CMP + 2 H+ + phosphatidylserine dihexadecanoyl | cytosol | 2.7.8.8 | WNO_RS04055 | -
Phosphatidylserine decarboxylase (n-C16:0) | 2 H+ + phosphatidylserine dihexadecanoyl ⇌ CO2 + phosphatidylethanolamine dihexadecanoyl | cytosol | 4.1.1.65 | WNO_RS04060 | -
glycerol-3-phosphate acyltransferase (C12:0) | Glycerol-3-phosphate + Dodecanoyl-ACP → ACP + 1-dodecanoyl-sn-glycerol 3-phosphate | cytosol | 2.3.1.15 | WNO_RS04040 and WNO_RS03910 | -
1-tetradecanoyl-sn-glycerol 3-phosphate O-acyltransferase (n-C12:0) | H+ + Dodecanoyl-ACP + 1-dodecanoyl-sn-glycerol 3-phosphate → ACP + 1,2-didodecanoyl-sn-glycerol 3-phosphate | cytosol | 2.3.1.51 | WNO_RS03530 | -
CDP-diacylglycerol synthetase (n-C12:0) | CTP + 1,2-didodecanoyl-sn-glycerol 3-phosphate ⇌ PPi + H+ + CDP-1,2-didodecanoylglycerol | cytosol | 2.7.7.41 | WNO_RS00500 | -
Phosphatidylserine syntase (n-C12:0) | L-Serine + CDP-1,2-didodecanoylglycerol → CMP + 2 H+ + phosphatidylserine didodecanoyl | cytosol | 2.7.8.8 | WNO_RS04055 | -
Phosphatidylserine decarboxylase (n-C12:0) | 2 H+ + phosphatidylserine didodecanoyl ⇌ CO2 + phosphatidylethanolamine didodecanoyl | cytosol | 4.1.1.65 | WNO_RS04060 | -
Phosphatidylglycerol synthase (n-C12:0) | Glycerol-3-phosphate + CDP-1,2-didodecanoylglycerol ⇌ CMP + Phosphatidylglycerophosphate didodecanoyl | cytosol | 2.7.8.5 | WNO_RS04495 | -
phosphatidylglycerol phosphate phosphatase (n-C14:0) | H2O + Phosphatidylglycerophosphate didodecanoyl → Phosphate + H+ + Phosphatidylglycerol didodecanoyl | cytosol | 3.1.3.27 | WNO_RS01510 | -
diacylglycerol kinase (n-C12:0) | ATP + 1,2-Diacyl-sn-glycerol didodecanoyl ⇌ ADP + 1,2-didodecanoyl-sn-glycerol 3-phosphate | cytosol | 2.7.1.107 | WNO_RS03730 | -
glycerol-3-phosphate acyltransferase (C14:0) | Glycerol-3-phosphate + Myristoyl-ACP → ACP + 1-tetradecanoyl-sn-glycerol 3-phosphate | cytosol | 2.3.1.15 | WNO_RS04040 and WNO_RS03910 | -
1-tetradecanoyl-sn-glycerol 3-phosphate O-acyltransferase (n-C14:0) | H+ + Myristoyl-ACP + 1-tetradecanoyl-sn-glycerol 3-phosphate → ACP + 1,2-ditetradecanoyl-sn-glycerol 3-phosphate | cytosol | 2.3.1.51 | WNO_RS03530 | -
CDP-diacylglycerol synthetase (n-C14:0) | CTP + 1,2-ditetradecanoyl-sn-glycerol 3-phosphate ⇌ PPi + H+ + CDP-1,2-ditetradecanoylglycerol | cytosol | 2.7.7.41 | WNO_RS00500 | -
Phosphatidylserine syntase (n-C14:0) | L-Serine + CDP-1,2-ditetradecanoylglycerol → CMP + 2 H+ + phosphatidylserine ditetradecanoyl | cytosol | 2.7.8.8 | WNO_RS04055 | -
Phosphatidylserine decarboxylase (n-C14:0) | 2 H+ + phosphatidylserine ditetradecanoyl ⇌ CO2 + phosphatidylethanolamine ditetradecanoyl | cytosol | 4.1.1.65 | WNO_RS04060 | -
Phosphatidylglycerol synthase (n-C14:0) | Glycerol-3-phosphate + CDP-1,2-ditetradecanoylglycerol ⇌ CMP + Phosphatidylglycerophosphate ditetradecanoyl | cytosol | 2.7.8.5 | WNO_RS04495 | -
phosphatidylglycerol phosphate phosphatase (n-C14:0) | H2O + Phosphatidylglycerophosphate ditetradecanoyl → Phosphate + H+ + Phosphatidylglycerol ditetradecanoyl | cytosol | 3.1.3.27 | WNO_RS01510 | -
diacylglycerol kinase (n-C14:0) | ATP + 1,2-Diacyl-sn-glycerol ditetradecanoyl ⇌ ADP + 1,2-ditetradecanoyl-sn-glycerol 3-phosphate | cytosol | 2.7.1.107 | WNO_RS03730 | -
glycerol-3-phosphate acyltransferase (C18:1) | 2 H+ + Glycerol-3-phosphate + Octadecenoyl-ACP → ACP + 1-octadec-11-enoyl-sn-glycerol 3-phosphate | cytosol | 2.3.1.15 | WNO_RS04040 and WNO_RS03910 | -
1-octadec-7-enoyl-sn-glycerol 3-phosphate O-acyltransferase (n-C18:1) | H+ + Octadecenoyl-ACP + 1-octadec-11-enoyl-sn-glycerol 3-phosphate → ACP + 1,2-dioctadec-11-enoyl-sn-glycerol 3-phosphate | cytosol | 2.3.1.51 | WNO_RS03530 | -
glycerol-3-phosphate acyltransferase (C14:1) | 2 H+ + Glycerol-3-phosphate + Tetradecenoyl-ACP → ACP + 1-tetradec-7-enoyl-sn-glycerol 3-phosphate | cytosol | 2.3.1.15 | WNO_RS04040 and WNO_RS03910 | -
1-tetradec-7-enoyl-sn-glycerol 3-phosphate O-acyltransferase (n-C14:1) | H+ + Tetradecenoyl-ACP + 1-tetradec-7-enoyl-sn-glycerol 3-phosphate → ACP + 1,2-ditetradec-7-enoyl-sn-glycerol 3-phosphate | cytosol | 2.3.1.51 | WNO_RS03530 | -
glycerol-3-phosphate acyltransferase (C16:1) | 2 H+ + Glycerol-3-phosphate + Hexadecenoyl-ACP → ACP + 1-hexadec-9-enoyl-sn-glycerol 3-phosphate | cytosol | 2.3.1.15 | WNO_RS04040 and WNO_RS03910 | -
1-hexadec-7-enoyl-sn-glycerol 3-phosphate O-acyltransferase (n-C16:1) | H+ + Hexadecenoyl-ACP + 1-hexadec-9-enoyl-sn-glycerol 3-phosphate → ACP + 1,2-dihexadec-9-enoyl-sn-glycerol 3-phosphate | cytosol | 2.3.1.51 | WNO_RS03530 | -
CDP-diacylglycerol synthetase (n-C16:1) | CTP + 1,2-dihexadec-9-enoyl-sn-glycerol 3-phosphate ⇌ PPi + H+ + CDP-1,2-dihexadec-9-enoylglycerol | cytosol | 2.7.7.41 | WNO_RS00500 | -
Phosphatidylserine syntase (n-C16:1) | L-Serine + CDP-1,2-dihexadec-9-enoylglycerol → CMP + 2 H+ + phosphatidylserine dihexadec-9-enoyl | cytosol | 2.7.8.8 | WNO_RS04055 | -
Phosphatidylserine decarboxylase (n-C16:1) | 2 H+ + phosphatidylserine dihexadec-9-enoyl ⇌ CO2 + phosphatidylethanolamine dihexadec-9enoyl | cytosol | 4.1.1.65 | WNO_RS04060 | -
Phosphatidylglycerol synthase (n-C16:1) | Glycerol-3-phosphate + CDP-1,2-dihexadec-9-enoylglycerol ⇌ CMP + Phosphatidylglycerophosphate dihexadec-9-enoyl | cytosol | 2.7.8.5 | WNO_RS04495 | -
phosphatidylglycerol phosphate phosphatase (n-C16:1) | H2O + Phosphatidylglycerophosphate dihexadec-9-enoyl → Phosphate + H+ + Phosphatidylglycerol dihexadec-9-enoyl | cytosol | 3.1.3.27 | WNO_RS01510 | -
diacylglycerol kinase (n-C16:1) | ATP + 1,2-Diacyl-sn-glycerol dihexadec-9-enoyl ⇌ ADP + 1,2-dihexadec-9-enoyl-sn-glycerol 3-phosphate | cytosol | 2.7.1.107 | WNO_RS03730 | -
glycerol-3-phosphate acyltransferase (C16:0) | 2 H+ + Glycerol-3-phosphate + Palmitoyl-ACP → ACP + 1-hexadecanoyl-sn-glycerol 3-phosphate | cytosol | 2.3.1.15 | WNO_RS04040 and WNO_RS03910 | -
1-hexadecanoyl-sn-glycerol 3-phosphate O-acyltransferase (n-C16:0) | H+ + Palmitoyl-ACP + 1-hexadecanoyl-sn-glycerol 3-phosphate → ACP + 1,2-dihexadecanoyl-sn-glycerol 3-phosphate | cytosol | 2.3.1.51 | WNO_RS03530 | -

Subsystem: Glycerophospholipid metabolism